32022.895 (emmamglass/PATHGENN): Transport
Organism: Campylobacter jejuni subsp. jejuni
35 reactions.
The model file names no subsystems; reactions are grouped by the subsystem or pathway that their identifiers have in BiGG, VMH, KEGG or MetaCyc, so a group may be only a fragment of its pathway.

1. tryptophan uptake (rxn05222_c)
   L-Tryptophan [extracellular] -> L-Tryptophan [cytosol]

2. L-arginine transport via diffusion (extracellular to periplasm) (rxn08155_c)
   L-Arginine [extracellular] -> L-Arginine [cytosol]

3. magnesium transport in/out via permease (no H+) (rxn05616_c), EC 1.A.35.-.-
   Mg [extracellular] -> Mg [cytosol]

4. phosphate transport via diffusion (extracellular to periplasm) (rxn09121_c)
   Phosphate [extracellular] -> Phosphate [cytosol]

5. calcium (Ca+2) transport via diffusion (extracellular to periplasm) (rxn08186_c)
   Ca2+ [extracellular] -> Ca2+ [cytosol]

6. Riboflavin permease (rxn05224_c)
   Riboflavin [extracellular] -> Riboflavin [cytosol]

7. L-methionine transport via diffusion (extracellular to periplasm) (rxn08920_c)
   L-Methionine [extracellular] -> L-Methionine [cytosol]

8. L-leucine transport via diffusion (extracellular to periplasm) (rxn08786_c)
   L-Leucine [extracellular] -> L-Leucine [cytosol]

9. L-tyrosine transport via diffusion (extracellular to periplasm) (rxn09339_c)
   L-Tyrosine [extracellular] -> L-Tyrosine [cytosol]

10. cytosine transport via diffusion (extracellular to periplasm) (rxn08267_c)
   Cytosine [extracellular] -> Cytosine [cytosol]

11. cobalt (Co+2) transport via diffusion (extracellular to periplasm) (rxn08241_c)
   Co2+ [extracellular] -> Co2+ [cytosol]

12. Alanine-Sodium Symporter (rxn05215_c)
   L-Alanine [extracellular] + Na+ [extracellular] -> L-Alanine [cytosol] + Na+ [cytosol]

13. L-histidine transport via diffusion (extracellular to periplasm) (rxn08721_c)
   L-Histidine [extracellular] -> L-Histidine [cytosol]

14. TRANS-RXN0-240.cp (rxn29122_c)
   BIOT [extracellular] -> BIOT [cytosol]

15. manganese transport in via permease (no H+) (rxn08947_c)
   Mn2+ [extracellular] -> Mn2+ [cytosol]

16. L-isoleucine transport via diffusion (extracellular to periplasm) (rxn08747_c)
   L-Isoleucine [extracellular] -> L-Isoleucine [cytosol]

17. L-lysine transport via diffusion (extracellular to periplasm) (rxn08856_c)
   L-Lysine [extracellular] -> L-Lysine [cytosol]

18. Vitamin B6 Transport (Plasma Membrane) (rxn13097_c)
   Pyridoxol [extracellular] -> Pyridoxol [cytosol]

19. Trans-Rxnbwi-115362.Ce.Maizeexp.Val_Val (rxn05245_c)
   L-Valine [extracellular] -> L-Valine [cytosol]

20. Folate Transport (Plasma Membrane) (rxn29888_c)
   Folate [extracellular] -> Folate [cytosol]

21. Hypoxanthine transport via diffusion (extracellular to periplasm) (rxn08737_c)
   HYXN [extracellular] -> HYXN [cytosol]

22. Pantothenate transport via diffusion (extracellular to periplasm) (rxn09166_c)
   PAN [extracellular] -> PAN [cytosol]

23. Nicotinamide Transport (rxn10867_c)
   Nicotinamide [extracellular] -> Nicotinamide [cytosol]

24. Potassium uptake (rxn05206_c), EC 1.A.1.-.-
   K+ [extracellular] -> K+ [cytosol]

25. L-cysteine transport via diffusion (extracellular to periplasm) (rxn08284_c)
   L-Cysteine [extracellular] -> L-Cysteine [cytosol]

26. L-threonine transport via diffusion (extracellular to periplasm) (rxn09307_c)
   L-Threonine [extracellular] -> L-Threonine [cytosol]

27. chloride (Cl-1) transport via diffusion (extracellular to periplasm) (rxn08234_c)
   Cl- [extracellular] -> Cl- [cytosol]

28. Na+/Proline-L symporter (periplasm) (rxn09192_c)
   L-Proline [extracellular] + Na+ [extracellular] -> L-Proline [cytosol] + Na+ [cytosol]

29. aspartate-glutamate peroxisomal shuttle (rxn09865_c)
   L-Glutamate [extracellular] + L-Aspartate [extracellular] -> L-Glutamate [cytosol] + L-Aspartate [cytosol]

30. L-serine via sodium symport (periplasm) (rxn09247_c)
   L-Serine [extracellular] + Na+ [extracellular] -> L-Serine [cytosol] + Na+ [cytosol]

31. L-glutamine transport via diffusion (extracellular to periplasm) (rxn08625_c)
   L-Glutamine [extracellular] -> L-Glutamine [cytosol]

32. Trans-Rxnbwi-115362.Ce.Maizeexp.Asn_Asn (rxn05220_c)
   L-Asparagine [extracellular] -> L-Asparagine [cytosol]

33. L-phenylalanine transport via diffusion (extracellular to periplasm) (rxn09118_c)
   L-Phenylalanine [extracellular] -> L-Phenylalanine [cytosol]

34. Trans-Rxnbwi-115362.Ce.Maizeexp.Gly_Gly (rxn05218_c)
   Glycine [extracellular] -> Glycine [cytosol]

35. D-Glucose Transport Via Pep:Pyr Pts (rxn05226_c)
   D-Glucose [extracellular] + Phosphoenolpyruvate [cytosol] -> Pyruvate [cytosol] + D-glucose-6-phosphate [cytosol]